Tryptophan metabolism in Escherichia coli AA86
Subsystem of AGORA2 Escherichia coli AA86, a genome-scale metabolic model of Escherichia coli AA86, version 2.01. It holds 18 reactions and 27 genes.

- 5-hydroxy-L-tryptophan + proton -> Carbon dioxide + Serotonin in the cytosol. 5-Hydroxy-L-Tryptophan Decarboxy-Lyase (EC 4.1.1.28), encoded by ECAA86_RS02350 or WP_001005583.1.
- 5-hydroxykynurenine + proton -> 5-Hydroxykynurenamine + Carbon dioxide in the cytosol. 5-Hydroxykynurenamine Decarboxy-Lyase (EC 4.1.1.28), encoded by WP_001005583.1 or ECAA86_RS02350.
- 2 Acetyl-CoA <-> Acetoacetyl-CoA + Coenzyme A in the cytosol. Acetyl Coenzyme A C-Acetyltransferase (EC 2.3.1.9), encoded by (ECAA86_RS02895 or WP_000438747.1 or WP_000531975.1 or ECAA86_RS10780 or ECAA86_RS0123335) or (ECAA86_RS0123335 or WP_000786535.1 or ECAA86_RS10780 or ECAA86_RS07995 or WP_000656017.1 or ECAA86_RS02895).
- chorismate + L-glutamine -> anthranilate + L-glutamate + proton + Pyruvate in the cytosol. anthranilate synthase (EC 4.1.3.27), encoded by 1004153.3.1457_2_5.peg or 1004153.3.1458_1.peg.
- anthranilate + 5-Phospho-alpha-D-ribose 1-diphosphate -> Diphosphate + N-(5-Phospho-D-ribosyl)anthranilate in the cytosol. anthranilate phosphoribosyltransferase (EC 2.4.2.18), encoded by 1004153.3.1457_2_5.peg.
- N-(5-Phospho-D-ribosyl)anthranilate <-> 1-(2-Carboxyphenylamino)-1-deoxy-D-ribulose 5-phosphate in the cytosol. phosphoribosylanthranilate isomerase (EC 5.3.1.24), encoded by 1004153.3.1456_9_6.peg.
- 1-(2-Carboxyphenylamino)-1-deoxy-D-ribulose 5-phosphate + proton -> C-(3-Indolyl)-glycerol 3-phosphate + Carbon dioxide + Water in the cytosol. indole-3-glycerol-phosphate synthase (EC 4.1.1.48), encoded by 1004153.3.1456_9_6.peg.
- C-(3-Indolyl)-glycerol 3-phosphate + L-serine -> Glyceraldehyde 3-phosphate + Water + L-tryptophan in the cytosol. tryptophan synthase (indoleglycerol phosphate) (EC 4.2.1.20), encoded by 1004153.3.1454_10.peg or 1004153.3.1455_11.peg.
- C-(3-Indolyl)-glycerol 3-phosphate <-> Glyceraldehyde 3-phosphate + Indole in the cytosol. (1S,2R)-1-C-(indol-3-yl)glycerol 3-phosphate (EC 4.2.1.20), encoded by (ECAA86_RS0122575 and ECAA86_RS0122570) or ECAA86_RS19530.
- Indole + L-serine -> Water + L-tryptophan in the cytosol. tryptophan synthase (indole) (EC 4.2.1.122, 4.2.1.20), encoded by (ECAA86_RS0122570 and ECAA86_RS0122575) or ECAA86_RS19530.
- proton + L-tryptophan -> Carbon dioxide + Tryptamine in the cytosol. L-Tryptophan Decarboxy-Lyase (EC 4.1.1.28), encoded by ECAA86_RS02350 or WP_001005583.1.
- O2 + L-tryptophan -> Carbon dioxide + Water + Indole-3-acetamide in the cytosol. Tryptophan 2-monooxygenase (EC 1.13.12.3), no gene assigned.
- Water + L-tryptophan -> Indole + Ammonium + Pyruvate in the cytosol. Tryptophanase (L-tryptophan) irreversible, no gene assigned.
- chorismate + Ammonium -> anthranilate + Water + proton + Pyruvate in the cytosol. anthranilate synthase 2 (EC 4.1.3.27), encoded by (ECAA86_RS0122580 and ECAA86_RS0122585) or (WP_000052199.1 or ECAA86_RS19660).
- 5-(beta-Formylethyl)-4,6-dihydroxypicolinate + Water + Nicotinamide adenine dinucleotide phosphate <-> 5-(beta-Carboxyethyl)-4,6-dihydroxypicolinate + 2 proton + Nicotinamide adenine dinucleotide phosphate - reduced in the cytosol. 5-(2-Formylethyl)-4,6-dihydroxypicolinate: NADP+ Oxidoreductase, encoded by ECAA86_RS05225 or WP_001289165.1 or WP_000799949.1.
- 5-(beta-Formylethyl)-4,6-dihydroxypicolinate + Water + Nicotinamide adenine dinucleotide <-> 5-(beta-Carboxyethyl)-4,6-dihydroxypicolinate + 2 proton + Nicotinamide adenine dinucleotide - reduced in the cytosol. 5-(2-Formylethyl)-4,6-dihydroxypicolinate: NAD+ Oxidoreductase, encoded by ECAA86_RS05225 or WP_001289165.1 or WP_000799949.1.
- 2 3-hydroxyanthranilate + 4 O2 -> Cinnavalininate + 2 Hydrogen peroxide + 4 proton + 2 superoxide in the cytosol. Catalase (EC 1.11.1.6), encoded by ECAA86_RS02415.
- cis,cis-2-amino-3-(3-oxoprop-1-enyl)but-2-enedioate + proton -> 2-aminomuconate 6-semialdehyde(1-) + Carbon dioxide in the cytosol. Picolinic Acid Decarboxylase (EC 4.1.1.45), encoded by WP_001265681.1.

Genes: ECAA86_RS02350, WP_001005583.1, ECAA86_RS02895, WP_000438747.1, WP_000531975.1, ECAA86_RS10780, ECAA86_RS0123335, WP_000786535.1, ECAA86_RS07995, WP_000656017.1, 1004153.3.1457_2_5.peg, 1004153.3.1458_1.peg, ECAA86_RS0122580, ECAA86_RS0122585, WP_000052199.1, ECAA86_RS19660, ECAA86_RS05225, WP_001289165.1, WP_000799949.1, ECAA86_RS02415, 1004153.3.1456_9_6.peg, WP_001265681.1, 1004153.3.1454_10.peg, 1004153.3.1455_11.peg, ECAA86_RS0122570, ECAA86_RS0122575, ECAA86_RS19530